AGORA2 Bacillus cereus 03BB102: Vitamin B6 metabolism
Organism: Bacillus cereus 03BB102
9 reactions and 10 genes.

1. Erythronate 4-phosphate (4per) dehydrogenase (PERD), EC 1.1.1.290
   4-Phospho-D-erythronate + NAD+ ⇌ H+ + NADH + 2-Oxo-3-hydroxy-4-phosphobutanoate  (cytosol)
   Genes: 572264.4.3249_4.peg

2. O-Phospho-4-hydroxy-L-threonine:2-oxoglutarate aminotransferase (OHPBAT), EC 2.6.1.52
   L-glutamate + 2-Oxo-3-hydroxy-4-phosphobutanoate ⇌ 2-Oxoglutarate + O-Phospho-4-hydroxy-L-threonine  (cytosol)
   Genes: 572264.4.3250.peg

3. 4-Hydroxy-L-threonine synthase (4HTHRS), EC 4.2.3.1
   H2O + O-Phospho-4-hydroxy-L-threonine → 4-Hydroxy-L-threonine + phosphate  (cytosol)
   Genes: WP_000276444.1 or AS54_RS11085

4. Pyridoxine biosynthesis glutamine amidotransferase (PLPS), EC 2.4.2.-
   Glyceraldehyde 3-phosphate + L-glutamine + D-ribulose 5-phosphate(2-) → L-glutamate + 3 H2O + H+ + phosphate + Pyridoxal 5-phosphate  (cytosol)
   Genes: AS54_RS01240 or AS54_RS01235

5. Pyridoxamine Kinase (PYDAMK), EC 2.7.1.35
   ATP + Pyridoxamine → ADP + H+ + Pyridoxamine 5-phosphate  (cytosol)
   Genes: WP_000612672.1 or AS54_RS11090

6. Pyridoxamine 5-Phosphate Oxidase (PYAM5POr), EC 1.4.3.5
   H2O + O2 + Pyridoxamine 5-phosphate → Hydrogen peroxide + Ammonium + Pyridoxal 5-phosphate  (cytosol)
   Genes: AS54_RS24630

7. Pyridoxal Kinase (PYDXK), EC 2.7.1.35
   ATP + Pyridoxal → ADP + H+ + Pyridoxal 5-phosphate  (cytosol)
   Genes: 572264.4.5436_12.peg

8. Pyridoxine Kinase (PYDXNK), EC 2.7.1.35
   ATP + Pyridoxine → ADP + H+ + Pyridoxine 5-phosphate  (cytosol)
   Genes: WP_000612672.1 or AS54_RS11090

9. pyridoxine 5-phosphate oxidase (anaerboic (PDX5PO2), EC 1.4.3.5
   NAD+ + Pyridoxine 5-phosphate → H+ + NADH + Pyridoxal 5-phosphate  (cytosol)

Genes: WP_000276444.1, AS54_RS11085, 572264.4.3250.peg, 572264.4.3249_4.peg, AS54_RS01240, AS54_RS01235, AS54_RS24630, WP_000612672.1, AS54_RS11090, 572264.4.5436_12.peg